Pathway: Phenylalanine metabolism - Paraburkholderia phytofirmans OLGA172
KEGG pathway buz00360
Organism: Paraburkholderia phytofirmans OLGA172 (Prokaryotes > Bacteria > Betaproteobacteria > Paraburkholderia)
Projected from a reference pathway through KEGG orthologs, so not all of it need apply to this organism.
Class: Metabolism > Amino acid metabolism

Phenylacetate degradation, phenylaxetate => acetyl-CoA/succinyl-CoA (module M00878, partly present):
1) Phenylacetic acid => Phenylacetyl-CoA. ATP + Phenylacetic acid + CoA <=> AMP + Diphosphate + Phenylacetyl-CoA (R02539, EC 6.2.1.30). Catalysed by phenylacetate-CoA ligase: AYM40_18250.
2) Phenylacetyl-CoA => 2-(1,2-Epoxy-1,2-dihydrophenyl)acetyl-CoA. Phenylacetyl-CoA + Oxygen + NADPH + H+ <=> 2-(1,2-Epoxy-1,2-dihydrophenyl)acetyl-CoA + H2O + NADP+ (R09838, EC 1.14.13.149). Catalysed by ring-1,2-phenylacetyl-CoA epoxidase subunit PaaA: AYM40_19070; ring-1,2-phenylacetyl-CoA epoxidase subunit PaaB: AYM40_19075; ring-1,2-phenylacetyl-CoA epoxidase subunit PaaC: AYM40_19080; ring-1,2-phenylacetyl-CoA epoxidase subunit PaaD: AYM40_19085; ring-1,2-phenylacetyl-CoA epoxidase subunit PaaE: AYM40_19090.
3) 2-(1,2-Epoxy-1,2-dihydrophenyl)acetyl-CoA <=> 2-Oxepin-2(3H)-ylideneacetyl-CoA (R09837, EC 5.3.3.18). Catalysed by 2-(1,2-epoxy-1,2-dihydrophenyl)acetyl-CoA isomerase: AYM40_18240, AYM40_28745.
4) 2-Oxepin-2(3H)-ylideneacetyl-CoA => 3-Oxo-5,6-dehydrosuberyl-CoA semialdehyde. Reaction R09836. No gene is listed for this step.
5) 3-Oxo-5,6-dehydrosuberyl-CoA semialdehyde => 3-Oxo-5,6-dehydrosuberyl-CoA. Reaction R09820. No gene is listed for this step.
6) 3-Oxo-5,6-dehydrosuberyl-CoA => 5-Carboxy-2-pentenoyl-CoA. 3-Oxo-5,6-dehydrosuberyl-CoA + CoA <=> 5-Carboxy-2-pentenoyl-CoA + Acetyl-CoA (R09839, EC 2.3.1.223). Catalysed by 2-(1,2-epoxy-1,2-dihydrophenyl)acetyl-CoA isomerase: AYM40_18240, AYM40_28745.
7) 5-Carboxy-2-pentenoyl-CoA => (3S)-3-Hydroxyadipyl-CoA. 5-Carboxy-2-pentenoyl-CoA + H2O <=> (3S)-3-Hydroxyadipyl-CoA (R06942, EC 4.2.1.17). Catalysed by enoyl-CoA hydratase: AYM40_18225.
8) (3S)-3-Hydroxyadipyl-CoA => 3-Oxoadipyl-CoA. (3S)-3-Hydroxyadipyl-CoA + NAD+ <=> 3-Oxoadipyl-CoA + NADH + H+ (R06941, EC 1.1.1.157). Catalysed by 3-hydroxybutyryl-CoA dehydrogenase: AYM40_12470, AYM40_05320, AYM40_21915, AYM40_24930, AYM40_26160.
9) 3-Oxoadipyl-CoA => Succinyl-CoA. Reaction R00829. No gene is listed for this step.

Trans-cinnamate degradation, trans-cinnamate => acetyl-CoA (module M00545, partly present):
1) trans-Cinnamate => cis-3-(3-Carboxyethenyl)-3,5-cyclohexadiene-1,2-diol. trans-Cinnamate + Oxygen + NADH + H+ <=> cis-3-(3-Carboxyethenyl)-3,5-cyclohexadiene-1,2-diol + NAD+ (R06783, EC 1.14.12.19). Catalysed by 3-phenylpropionate/trans-cinnamate dioxygenase ferredoxin reductase component: AYM40_34970, AYM40_21255, AYM40_21440; 3-phenylpropionate/trans-cinnamate dioxygenase ferredoxin component: AYM40_35030, AYM40_32845.
2) cis-3-(3-Carboxyethenyl)-3,5-cyclohexadiene-1,2-diol => trans-2,3-Dihydroxycinnamate. Reaction R06785. No gene is listed for this step.
3) From the substrate of step 1: trans-Cinnamate => trans-3-Hydroxycinnamate. Reaction R06781. No gene is listed for this step.
4) trans-3-Hydroxycinnamate => trans-2,3-Dihydroxycinnamate. trans-3-Hydroxycinnamate + Oxygen + NADH + H+ <=> trans-2,3-Dihydroxycinnamate + H2O + NAD+ (R06787, EC 1.14.13.127). Catalysed by 3-(3-hydroxy-phenyl)propionate hydroxylase: AYM40_07745, AYM40_34005.
5) trans-2,3-Dihydroxycinnamate => 2-Hydroxy-6-ketononatrienedioate. Reaction R06788. No gene is listed for this step.
6) 2-Hydroxy-6-ketononatrienedioate => 2-Hydroxy-2,4-pentadienoate. Reaction R06789. No gene is listed for this step.
7) 2-Hydroxy-2,4-pentadienoate => 4-Hydroxy-2-oxopentanoate. 2-Hydroxy-2,4-pentadienoate + H2O <=> 4-Hydroxy-2-oxopentanoate (R02601, EC 4.2.1.80). Catalysed by 2-keto-4-pentenoate hydratase: AYM40_26540, AYM40_20600, AYM40_09060.
8) 4-Hydroxy-2-oxopentanoate => Acetaldehyde. Acetaldehyde + Pyruvate <=> 4-Hydroxy-2-oxopentanoate (R00750, EC 4.1.3.39). Catalysed by 4-hydroxy 2-oxovalerate aldolase: AYM40_21230, AYM40_26555.
9) Acetaldehyde <=> Acetyl-CoA. Acetaldehyde + CoA + NAD+ <=> Acetyl-CoA + NADH + H+ (R00228, EC 1.2.1.10). Catalysed by acetaldehyde dehydrogenase: AYM40_21225, AYM40_26550.

Further reactions:
  3-(3-Hydroxyphenyl)propanoic acid => 3-(2,3-Dihydroxyphenyl)propanoate. 3-(3-Hydroxyphenyl)propanoic acid + Oxygen + NADH + H+ <=> 3-(2,3-Dihydroxyphenyl)propanoate + H2O + NAD+ (R06786, EC 1.14.13.127). Catalysed by 3-(3-hydroxy-phenyl)propionate hydroxylase: AYM40_07745, AYM40_34005.
  Phenylpropanoate => cis-3-(Carboxy-ethyl)-3,5-cyclo-hexadiene-1,2-diol. Phenylpropanoate + Oxygen + NADH + H+ <=> cis-3-(Carboxy-ethyl)-3,5-cyclo-hexadiene-1,2-diol + NAD+ (R06782, EC 1.14.12.19). Catalysed by 3-phenylpropionate/trans-cinnamate dioxygenase ferredoxin reductase component: AYM40_34970, AYM40_21255, AYM40_21440; 3-phenylpropionate/trans-cinnamate dioxygenase ferredoxin component: AYM40_35030, AYM40_32845.
  Phenylacetyl-CoA => Phenylacetic acid. Phenylacetyl-CoA + H2O <=> Phenylacetic acid + CoA (R09840, EC 3.1.2.-). Catalysed by acyl-CoA thioesterase: AYM40_18245.
  Phenylpyruvate <=> L-Phenylalanine. L-Phenylalanine + 2-Oxoglutarate <=> Phenylpyruvate + L-Glutamate (R00694, EC 2.6.1.57, 2.6.1.9). Catalysed by histidinol-phosphate aminotransferase: AYM40_15150, AYM40_01645, AYM40_18585; aromatic-amino-acid transaminase: AYM40_05460, AYM40_27240.
  D-Phenylalanine => Phenylpyruvate. D-Phenylalanine + H2O + Quinone <=> Phenylpyruvate + Ammonia + Hydroquinone (R01374, EC 1.4.5.1). Catalysed by D-amino-acid dehydrogenase: AYM40_05810, AYM40_15035, AYM40_26995.
  Phenylpyruvate => 2-Hydroxyphenylacetate. Phenylpyruvate + Oxygen <=> 2-Hydroxyphenylacetate + CO2 (R01372, EC 1.13.11.27). Catalysed by 4-hydroxyphenylpyruvate dioxygenase: AYM40_19115, AYM40_33680.
  2-Phenylacetamide => Phenylacetic acid. 2-Phenylacetamide + H2O <=> Phenylacetic acid + Ammonia (R02540, EC 3.5.1.4). Catalysed by amidase: AYM40_00660.
  L-Phenylalanine => 2-Phenylacetamide. L-Phenylalanine + Oxygen <=> 2-Phenylacetamide + CO2 (R00698, EC 1.11.1.21). Catalysed by catalase-peroxidase: AYM40_09665.
  Phenethylamine <=> Phenylacetaldehyde. Phenethylamine + Oxygen + H2O <=> Phenylacetaldehyde + Ammonia + Hydrogen peroxide (R02613, EC 1.4.3.4). Catalysed by monoamine oxidase: AYM40_27115.
  L-Phenylalanine => L-Tyrosine. Tetrahydrobiopterin + L-Phenylalanine + Oxygen <=> Dihydrobiopterin + L-Tyrosine + H2O (R01795, EC 1.14.16.1). Catalysed by phenylalanine-4-hydroxylase: AYM40_20175.
